# Folate biosynthesis - Buchnera aphidicola Tuc7 (Acyrthosiphon pisum)
KEGG pathway bau00790
Organism: Buchnera aphidicola Tuc7 (Acyrthosiphon pisum) (Prokaryotes > Bacteria > Enterobacteria > Buchnera)
The steps and any description are KEGG's general ones. This genome's genes are matched to them by orthology.
Class: Metabolism > Metabolism of cofactors and vitamins

Reactions:
- Dihydropteroate => Dihydrofolate. ATP + Dihydropteroate + L-Glutamate <=> ADP + Orthophosphate + Dihydrofolate (R02237, EC 6.3.2.12, 6.3.2.17). Catalysed by dihydrofolate synthase / folylpolyglutamate synthase: folC (BUAPTUC7_166).
- Dihydrofolate <=> Tetrahydrofolate. Tetrahydrofolate + NAD+ <=> Dihydrofolate + NADH + H+ (R00936, EC 1.5.1.3). Catalysed by dihydrofolate reductase: folA (BUAPTUC7_142).
- Dihydrofolate <=> Tetrahydrofolate. Tetrahydrofolate + NADP+ <=> Dihydrofolate + NADPH + H+ (R00939, EC 1.5.1.3). Catalysed by dihydrofolate reductase: folA.
- GTP => 2,5-Diamino-6-(5-phospho-D-ribosylamino)pyrimidin-4(3H)-one. GTP + 4 H2O <=> Formate + 2,5-Diamino-6-(5-phospho-D-ribosylamino)pyrimidin-4(3H)-one + 2 Orthophosphate (R00425, EC 3.5.4.25). Catalysed by GTP cyclohydrolase II: ribA (BUAPTUC7_268).
- Dihydrofolate <=> Folate. Dihydrofolate + NAD+ <=> Folate + NADH + H+ (R02235, EC 1.5.1.3). Catalysed by dihydrofolate reductase: folA.
- Folate => Tetrahydrofolate. Tetrahydrofolate + 2 NAD+ <=> Folate + 2 NADH + 2 H+ (R00937, EC 1.5.1.3). Catalysed by dihydrofolate reductase: folA.
- Tetrahydrofolate <=> THF-L-glutamate. ATP + Tetrahydrofolate + L-Glutamate <=> ADP + Orthophosphate + THF-L-glutamate (R00942, EC 6.3.2.17). Catalysed by dihydrofolate synthase / folylpolyglutamate synthase: folC.
- Folate => Tetrahydrofolate. Tetrahydrofolate + 2 NADP+ <=> Folate + 2 NADPH + 2 H+ (R00940, EC 1.5.1.3). Catalysed by dihydrofolate reductase: folA.
- Dihydrofolate <=> Folate. Dihydrofolate + NADP+ <=> Folate + NADPH + H+ (R02236, EC 1.5.1.3). Catalysed by dihydrofolate reductase: folA.
- 7,8-Dihydrobiopterin => Tetrahydrobiopterin. Tetrahydrobiopterin + NADP+ <=> 7,8-Dihydrobiopterin + NADPH + H+ (R11765, EC 1.5.1.3). Catalysed by dihydrofolate reductase: folA.
- THF-polyglutamate <=> THF-polyglutamate. ATP + THF-polyglutamate(n) + L-Glutamate <=> ADP + Orthophosphate + THF-polyglutamate(n+1) (R04241, EC 6.3.2.17). Catalysed by dihydrofolate synthase / folylpolyglutamate synthase: folC.
